# Cardiolipin Biosynthesis CL(20:3(11Z,14Z,17Z)/20:5(5Z,8Z,11Z,14Z,17Z)/18:0/20:2(11Z,14Z)) (SMP0251744)

Organism: Homo sapiens
Category: Metabolite Pathway / Metabolic

## Description
Cardiolipin (CL) is an important component of the inner mitochondrial membrane where it constitutes about 20% of the total lipid composition. It is essential for the optimal function of numerous enzymes that are involved in mitochondrial energy metabolism (Wikipedia). Cardiolipin biosynthesis occurs mainly in the mitochondria, but there also exists an alternative synthesis route for CDP-diacylglycerol that takes place in the endoplasmic reticulum. This second route may supplement this pathway. All membrane-localized enzymes are coloured dark green in the image. First, dihydroxyacetone phosphate (or glycerone phosphate) from glycolysis is used by the cytosolic enzyme glycerol-3-phosphate dehydrogenase [NAD(+)] to synthesize sn-glycerol 3-phosphate. Second, the mitochondrial outer membrane enzyme glycerol-3-phosphate acyltransferase esterifies an acyl-group to the sn-1 position of sn-glycerol 3-phosphate to form 1-acyl-sn-glycerol 3-phosphate (lysophosphatidic acid or LPA). Third, the enzyme 1-acyl-sn-glycerol-3-phosphate acyltransferase converts LPA into phosphatidic acid (PA or 1,2-diacyl-sn-glycerol 3-phosphate) by esterifying an acyl-group to the sn-2 position of the glycerol backbone. PA is then transferred to the inner mitochondrial membrane to continue cardiolipin synthesis. Fourth, magnesium-dependent phosphatidate cytidylyltransferase catalyzes the conversion of PA into CDP-diacylglycerol. Fifth, CDP-diacylglycerol--glycerol-3-phosphate 3-phosphatidyltransferase synthesizes phosphatidylglycerophosphate (PGP). Sixth, phosphatidylglycerophosphatase and protein-tyrosine phosphatase dephosphorylates PGP to form phosphatidylglycerol (PG). Last, cardiolipin synthase catalyzes the synthesis of cardiolipin by transferring a phosphatidyl group from a second CDP-diacylglycerol to PG. It requires a divalent metal cation cofactor.

## Reactions among these elements
1. Dihydroxyacetone phosphate + NADH => Glycerol 3-phosphate + NAD; enzyme: Glycerol-3-phosphate dehydrogenase [NAD(+)], cytoplasmic (GPD1)

## Proteins
Glycerol-3-phosphate dehydrogenase [NAD(+)], cytoplasmic (GPD1, P21695); 1-Acyl-sn-glycerol-3-phosphate acyltransferase epsilon (AGPAT5, Q9NUQ2); Phosphatidate cytidylyltransferase 2 (CDS2, O95674); CDP-diacylglycerol--glycerol-3-phosphate 3-phosphatidyltransferase, mitochondrial (PGS1, Q32NB8); Phosphatidylglycerophosphatase and protein-tyrosine phosphatase 1 (PTPMT1, Q8WUK0); Cardiolipin synthase (CRLS1, Q9UJA2); Glycerol-3-phosphate acyltransferase

## Genes in the diagram
GPAM

## Metabolites
Coenzyme A; Cytidine monophosphate; Cytidine triphosphate; Dihydroxyacetone phosphate; Eicosapentaenoyl-CoA; Eicosatrienoyl-CoA; Glycerol 3-phosphate; Hydrogen Ion; NAD; NADH; PG(16:0/16:0); Phosphate; Pyrophosphate; Water

## References
PMID 16678169, PMID 21173190, PMID 22409430, PMID 16460752, PMID 24549054, PMID 7772607, PMID 14702039, PMID 17974005